Purine catabolism in Prevotella bryantii C21a
Subsystem of AGORA2 Prevotella bryantii C21a, a genome-scale metabolic model of Prevotella bryantii C21a, version 2.01. It holds 10 reactions and 12 genes.
Reactions are grouped by the subsystem they have in other AGORA2 strains.

1. 5aizc decarboxylase (5AIZCDC), EC 4.1.1.21
   5-amino-1-(5-phospho-D-ribosyl)imidazole-4-carboxylate + H+ => 5-amino-1-(5-phospho-D-ribosyl)imidazole + CO2  (cytoplasm)
   Genes: (g.208709.CDS.1724 and unknown gene) or g.208709.CDS.1724

2. 5-Nucleotidase (IMP) (NTD11), EC 3.1.3.5, 3.1.3.99
   H2O + IMP => Inosine + phosphate  (cytoplasm)
   Genes: g.208709.CDS.1422 or g.208709.CDS.1267 or g.208709.CDS.1616 or g.208709.CDS.2419

3. Purine-Nucleoside Phosphorylase (Inosine) (PUNP5), EC 2.4.2.1, 2.4.2.15
   Inosine + phosphate <=> Hypoxanthine + alpha-D-Ribose 1-phosphate  (cytoplasm)
   Genes: g.208709.CDS.490 or g.208709.CDS.384 or g.208709.CDS.1382

4. Purine-Nucleoside Phosphorylase (Deoxyinosine) (PUNP6), EC 2.4.2.1, 2.4.2.4
   Deoxyinosine + phosphate <=> 2-Deoxy-D-ribose 1-phosphate + Hypoxanthine  (cytoplasm)
   Genes: g.208709.CDS.1382 or g.208709.CDS.384 or g.208709.CDS.490

5. Purine-Nucleoside Phosphorylase (Deoxyadenosine) (PUNP2), EC 2.4.2.1
   2-deoxyadenosine + phosphate <=> 2-Deoxy-D-ribose 1-phosphate + Adenine  (cytoplasm)
   Genes: g.208709.CDS.1382 or g.208709.CDS.490 or g.208709.CDS.384

6. Purine-Nucleoside Phosphorylase (Deoxyguanosine) (PUNP4), EC 2.4.2.1, 2.4.2.4
   Deoxyguanosine + phosphate <=> 2-Deoxy-D-ribose 1-phosphate + Guanine  (cytoplasm)
   Genes: g.208709.CDS.490 or g.208709.CDS.384 or g.208709.CDS.1382

7. Guanine Deaminase (GUAD), EC 3.5.4.3
   Guanine + H2O + H+ => Ammonium + Xanthine  (cytoplasm)
   Genes: g.208709.CDS.1612

8. Xanthine phosphoribosyltransferase, reversible (XPPTr), EC 2.4.2.22, 2.4.2.8
   Diphosphate + Xanthosine 5-phosphate <=> 5-Phospho-alpha-D-ribose 1-diphosphate + Xanthine  (cytoplasm)
   Genes: g.208709.CDS.1097 or g.208709.CDS.57

9. Purine-Nucleoside Phosphorylase (Guanosine) (PUNP3), EC 2.4.2.1, 2.4.2.15
   Guanosine + phosphate <=> Guanine + alpha-D-Ribose 1-phosphate  (cytoplasm)
   Genes: g.208709.CDS.1382 or g.208709.CDS.490 or g.208709.CDS.384

10. Ureidoglycine aminohydrolase (URDGLYAH), EC 3.5.3.26
   H2O + Ureidoglycine <=> Ammonium + (-)-Ureidoglycolate  (cytoplasm)
   Genes: g.208709.CDS.468